Phosphatidylglycerol biosynthesis in an organism or community that the file does not name
Subsystem of PlantCoreMetabolism v1.3.0 (ljs1002/Cannell-et-al-Marchantia-carbon-conversion-efficiency), a genome-scale metabolic model of an organism or community that the file does not name. It holds 6 reactions.

reaction | equation | compartment | EC | gene rule | PMID
CDPDIGLYSYN-RXN:phosphatidate cytidylyltransferase | L-PHOSPHATIDATE + 0.79 CTP + 0.21 CTP + 0.34 H+ → CDPDIACYLGLYCEROL + 0.55 PPi + 0.45 bPPI | plastid | 2.7.7.41 | - | -
PHOSPHAGLYPSYN-RXN:Phosphatidylglycerol phosphate synthase | CDPDIACYLGLYCEROL + GLYCEROL-3P → 0.97 L-1-PHOSPHATIDYL-GLYCEROL-P + 0.03 L-1-PHOSPHATIDYL-GLYCEROL-P + 0.97 H+ + CMP | plastid | 2.7.8.5 | - | -
PGPPHOSPHA-RXN:Phosphatidylglycerophosphate phosphatase | 0.97 L-1-PHOSPHATIDYL-GLYCEROL-P + 0.03 L-1-PHOSPHATIDYL-GLYCEROL-P + H2O → 0.03 H+ + L-1-PHOSPHATIDYL-GLYCEROL + Pi | plastid | 3.1.3.27 | - | -
CDPDIGLYSYN-RXN:phosphatidate cytidylyltransferase | L-PHOSPHATIDATE + 0.79 CTP + 0.21 CTP + 0.34 H+ → CDPDIACYLGLYCEROL + 0.55 PPi + 0.45 PPI | mitochondrion | 2.7.7.41 | - | -
PHOSPHAGLYPSYN-RXN:Phosphatidylglycerol phosphate synthase | CDPDIACYLGLYCEROL + GLYCEROL-3P → 0.97 L-1-PHOSPHATIDYL-GLYCEROL-P + 0.03 L-1-PHOSPHATIDYL-GLYCEROL-P + 0.97 H+ + CMP | mitochondrion | 2.7.8.5 | - | -
PGPPHOSPHA-RXN:Phosphatidylglycerophosphate phosphatase | 0.97 L-1-PHOSPHATIDYL-GLYCEROL-P + 0.03 L-1-PHOSPHATIDYL-GLYCEROL-P + H2O → 0.03 H+ + L-1-PHOSPHATIDYL-GLYCEROL + Pi | mitochondrion | 3.1.3.27 | - | -